One subsystem of Path2Models BMID000000142682, a genome-scale metabolic model of Ruminococcus torques L2-14: 4 reactions and 7 genes.
The model assigns no subsystems; reactions are grouped by the KEGG pathway of their KEGG reaction, so a group may be only a fragment of its pathway. Arrows are two-way because the pipeline did not curate directions.

1. R03898, EC 4.2.1.35
   H2O + citraconate(2-) <=> D-erythro-3-methylmalate(2-)  (intracellular)
   Genes: RTO_25910 or RTO_25930 or RTO_25940
   KEGG R03898

2. (2R,3S)-3-methylmalate:NAD+ oxidoreductase, EC 1.1.1.85, 1.1.1.n5
   NADH(2-) + CO(2) + 2-oxobutanoate <=> D-erythro-3-methylmalate(2-) + NAD(+)  (intracellular)
   Genes: RTO_20050
   KEGG R00994

3. (R)-2-Methylmalate hydro-lyase, EC 4.2.1.35
   H2O + citraconate(2-) <=> D-citramalate(2-)  (intracellular)
   Genes: RTO_25910 or RTO_25930 or RTO_25940
   KEGG R03896

4. pyruvate:pyruvate acetaldehydetransferase (decarboxylating), EC 2.2.1.6, 4.1.3.18
   H(+) + 2 pyruvate <=> CO(2) + 2-acetyllactate  (intracellular)
   Genes: RTO_19390 or RTO_20070 or RTO_24080
   KEGG R00006, R00226

Subsystem: C5-Branched dibasic acid metabolism